Gut microbiome atlas model msp_0020: Exchange and demand reactions
Organism: [Clostridium] clostridioforme 1 (metagenomic species pangenome msp_0020)
143 reactions.

Boundary reactions, boundary, both ways: Cl-; Cu2+; Mg; Ca2+; H2O; H2; Fe2+; fe3; L-Alanine; L-Arginine; L-Asparagine; L-Aspartate; L-Cysteine; L-Glutamate; L-Glutamine; L-Histidine; L-Isoleucine; L-Leucine; L-Lysine; L-Methionine; L-Phenylalanine; L-Threonine; L-Tyrosine; L-Valine; Glycine; L-Proline; Mn2+; Co2+; Folate; H+; Zn2+; L-Serine.
Boundary reactions, boundary, enters the system: Sulfate; Phosphate; D-Glucose; Adenosine; AMP; Deoxyadenosine; Deoxycytidine; D-Ribose; Heme; HYXN; Inosine; LACT; L-Arabinose; Maltose; Niacin; Pyridoxal; Riboflavin; Sucrose; Thymidine; Thyminose; Uracil; Uridine; Nitrate; PAN; D-Fructose; D-Mannose; L-Rhamnose; beta D-Galactose; Starch; Melibiose.
Boundary reactions, boundary, leaves the system: NH3; Biomass; Butyrate; D-Lactate; Ethanol; Formate; L-Lactate; Propionate; CO2; Acetate; Succinate; (S,S)-2,3-Butanediol; BDOH; H2S; Acetaldehyde; Choline; Acetoacetate; Formaldehyde; Fumarate; Isovaleric acid.
Boundary reactions, boundary, closed by default: Nitrite; O2; Amylotriose; BIOT; Cytidine; Cytosine; D-Alanine; Deoxyguanosine; Deoxyinosine; Deoxyuridine; D-Serine; Glycerol; GSH; Guanine; Homocysteine; L-Inositol; L-Tryptophan; Ornithine; PPi; XAN; 5'-Deoxyadenosine; BET; Calomide; Carnosine; Cbl; Citrate; Cys-Gly; Dulcose; Glycolaldehyde; Maltohexaose; Methanol; N-Acetyl-D-glucosamine; PM; Putrescine; Salicin; Sorbitol; Spermidine; Taurine; Thiamin; TRHL; Ursin; Adenine; Nicotinamide; D-Arabinose; D-Glutamate; N-Acetyl-D-mannosamine; Siroheme; Menaquinone 7; 2-Demethylmenaquinone 8; Menaquinone 8; Ubiquinone-8; Neu5Ac; indol; Nicotinamide ribonucleotide; 1,2-Diacyl-sn-glycerol dioctadecanoyl; L-Fucose; Arabinan; Amylose; Melitose; H2O2; Sulfite.